ecYeastGEM_Std (SysBioChalmers/workshops): Reactions with no subsystem (part 13 of 19)
Organism: Saccharomyces cerevisiae S288C
4168 reactions and 1104 genes.

2732. phosphatidate (1-16:1, 2-16:1) transport, ER membrane-vacuolar membrane (reversible)
   phosphatidate (1-16:1, 2-16:1) [vacuolar membrane] → phosphatidate (1-16:1, 2-16:1) [endoplasmic reticulum membrane]

2733. phosphatidate (1-16:1, 2-16:1) [endoplasmic reticulum membrane] SLIME rxn
   phosphatidate (1-16:1, 2-16:1) [endoplasmic reticulum membrane] → 0.64487 phosphatidate backbone [endoplasmic reticulum membrane] + 0.508826 C16:1 chain [cytoplasm]

2734. phosphatidate (1-16:1, 2-16:1) transport, cell envelope-ER membrane (reversible)
   phosphatidate (1-16:1, 2-16:1) [endoplasmic reticulum membrane] → phosphatidate (1-16:1, 2-16:1) [cell envelope]

2735. phosphatidate (1-16:1, 2-16:1) transport, cell envelope-ER membrane
   phosphatidate (1-16:1, 2-16:1) [cell envelope] → phosphatidate (1-16:1, 2-16:1) [endoplasmic reticulum membrane]

2736. DGPP phosphatase (1-18:0, 2-16:1), Golgi membrane (No1)
   H2O [Golgi membrane] + 1,2-diacylglycerol 3-diphosphate (1-18:0, 2-16:1) [Golgi membrane] + 2.8735e-06 prot_Q04396 [cytoplasm] → phosphate [Golgi membrane] + phosphatidate (1-18:0, 2-16:1) [Golgi membrane] + H+ [Golgi membrane]
   Genes: LPP1 [YDR503C]

2737. PA kinase (1-18:0, 2-16:1), Golgi membrane
   phosphatidate (1-18:0, 2-16:1) + ATP → ADP + 1,2-diacylglycerol 3-diphosphate (1-18:0, 2-16:1)  (Golgi membrane)

2738. PA kinase (1-18:0, 2-16:1), Golgi membrane (reversible)
   ADP + 1,2-diacylglycerol 3-diphosphate (1-18:0, 2-16:1) → phosphatidate (1-18:0, 2-16:1) + ATP  (Golgi membrane)

2739. phosphatidate (1-18:0, 2-16:1) transport, ER membrane-Golgi membrane (reversible)
   phosphatidate (1-18:0, 2-16:1) [Golgi membrane] → phosphatidate (1-18:0, 2-16:1) [endoplasmic reticulum membrane]

2740. phosphatidate (1-18:0, 2-16:1) transport, ER membrane-mitochondrial membrane
   phosphatidate (1-18:0, 2-16:1) [endoplasmic reticulum membrane] → phosphatidate (1-18:0, 2-16:1) [mitochondrial membrane]

2741. phosphatidate (1-18:0, 2-16:1) transport, ER membrane-mitochondrial membrane (reversible)
   phosphatidate (1-18:0, 2-16:1) [mitochondrial membrane] → phosphatidate (1-18:0, 2-16:1) [endoplasmic reticulum membrane]

2742. phosphatidate (1-18:0, 2-16:1) transport, ER membrane-Golgi membrane
   phosphatidate (1-18:0, 2-16:1) [endoplasmic reticulum membrane] → phosphatidate (1-18:0, 2-16:1) [Golgi membrane]

2743. phosphatidate (1-18:0, 2-16:1) transport, ER membrane-vacuolar membrane
   phosphatidate (1-18:0, 2-16:1) [endoplasmic reticulum membrane] → phosphatidate (1-18:0, 2-16:1) [vacuolar membrane]

2744. PA kinase (1-18:0, 2-16:1), vacuolar membrane
   phosphatidate (1-18:0, 2-16:1) + ATP → ADP + 1,2-diacylglycerol 3-diphosphate (1-18:0, 2-16:1)  (vacuolar membrane)

2745. PA kinase (1-18:0, 2-16:1), vacuolar membrane (reversible)
   ADP + 1,2-diacylglycerol 3-diphosphate (1-18:0, 2-16:1) → phosphatidate (1-18:0, 2-16:1) + ATP  (vacuolar membrane)

2746. phosphatidate (1-18:0, 2-16:1) transport, ER membrane-vacuolar membrane (reversible)
   phosphatidate (1-18:0, 2-16:1) [vacuolar membrane] → phosphatidate (1-18:0, 2-16:1) [endoplasmic reticulum membrane]

2747. phosphatidate (1-18:0, 2-16:1) [endoplasmic reticulum membrane] SLIME rxn
   phosphatidate (1-18:0, 2-16:1) [endoplasmic reticulum membrane] → 0.67494 phosphatidate backbone [endoplasmic reticulum membrane] + 0.254413 C16:1 chain [cytoplasm] + 0.284483 C18:0 chain [cytoplasm]

2748. phosphatidate (1-18:0, 2-16:1) transport, cell envelope-ER membrane (reversible)
   phosphatidate (1-18:0, 2-16:1) [endoplasmic reticulum membrane] → phosphatidate (1-18:0, 2-16:1) [cell envelope]

2749. phosphatidate (1-18:0, 2-16:1) transport, cell envelope-ER membrane
   phosphatidate (1-18:0, 2-16:1) [cell envelope] → phosphatidate (1-18:0, 2-16:1) [endoplasmic reticulum membrane]

2750. DGPP phosphatase (1-18:1, 2-16:1), Golgi membrane (No1)
   H2O [Golgi membrane] + 1,2-diacylglycerol 3-diphosphate (1-18:1, 2-16:1) [Golgi membrane] + 2.8735e-06 prot_Q04396 [cytoplasm] → phosphate [Golgi membrane] + phosphatidate (1-18:1, 2-16:1) [Golgi membrane] + H+ [Golgi membrane]
   Genes: LPP1 [YDR503C]

2751. PA kinase (1-18:1, 2-16:1), Golgi membrane
   phosphatidate (1-18:1, 2-16:1) + ATP → ADP + 1,2-diacylglycerol 3-diphosphate (1-18:1, 2-16:1)  (Golgi membrane)

2752. PA kinase (1-18:1, 2-16:1), Golgi membrane (reversible)
   ADP + 1,2-diacylglycerol 3-diphosphate (1-18:1, 2-16:1) → phosphatidate (1-18:1, 2-16:1) + ATP  (Golgi membrane)

2753. phosphatidate (1-18:1, 2-16:1) transport, ER membrane-Golgi membrane (reversible)
   phosphatidate (1-18:1, 2-16:1) [Golgi membrane] → phosphatidate (1-18:1, 2-16:1) [endoplasmic reticulum membrane]

2754. phosphatidate (1-18:1, 2-16:1) transport, ER membrane-mitochondrial membrane
   phosphatidate (1-18:1, 2-16:1) [endoplasmic reticulum membrane] → phosphatidate (1-18:1, 2-16:1) [mitochondrial membrane]

2755. phosphatidate (1-18:1, 2-16:1) transport, ER membrane-mitochondrial membrane (reversible)
   phosphatidate (1-18:1, 2-16:1) [mitochondrial membrane] → phosphatidate (1-18:1, 2-16:1) [endoplasmic reticulum membrane]

2756. phosphatidate (1-18:1, 2-16:1) transport, ER membrane-Golgi membrane
   phosphatidate (1-18:1, 2-16:1) [endoplasmic reticulum membrane] → phosphatidate (1-18:1, 2-16:1) [Golgi membrane]

2757. phosphatidate (1-18:1, 2-16:1) transport, ER membrane-vacuolar membrane
   phosphatidate (1-18:1, 2-16:1) [endoplasmic reticulum membrane] → phosphatidate (1-18:1, 2-16:1) [vacuolar membrane]

2758. PA kinase (1-18:1, 2-16:1), vacuolar membrane
   phosphatidate (1-18:1, 2-16:1) + ATP → ADP + 1,2-diacylglycerol 3-diphosphate (1-18:1, 2-16:1)  (vacuolar membrane)

2759. PA kinase (1-18:1, 2-16:1), vacuolar membrane (reversible)
   ADP + 1,2-diacylglycerol 3-diphosphate (1-18:1, 2-16:1) → phosphatidate (1-18:1, 2-16:1) + ATP  (vacuolar membrane)

2760. phosphatidate (1-18:1, 2-16:1) transport, ER membrane-vacuolar membrane (reversible)
   phosphatidate (1-18:1, 2-16:1) [vacuolar membrane] → phosphatidate (1-18:1, 2-16:1) [endoplasmic reticulum membrane]

2761. phosphatidate (1-18:1, 2-16:1) [endoplasmic reticulum membrane] SLIME rxn
   phosphatidate (1-18:1, 2-16:1) [endoplasmic reticulum membrane] → 0.672924 phosphatidate backbone [endoplasmic reticulum membrane] + 0.254413 C16:1 chain [cytoplasm] + 0.282467 C18:1 chain [cytoplasm]

2762. phosphatidate (1-18:1, 2-16:1) transport, cell envelope-ER membrane (reversible)
   phosphatidate (1-18:1, 2-16:1) [endoplasmic reticulum membrane] → phosphatidate (1-18:1, 2-16:1) [cell envelope]

2763. phosphatidate (1-18:1, 2-16:1) transport, cell envelope-ER membrane
   phosphatidate (1-18:1, 2-16:1) [cell envelope] → phosphatidate (1-18:1, 2-16:1) [endoplasmic reticulum membrane]

2764. DGPP phosphatase (1-16:0, 2-18:1), Golgi membrane (No1)
   H2O [Golgi membrane] + 1,2-diacylglycerol 3-diphosphate (1-16:0, 2-18:1) [Golgi membrane] + 2.8735e-06 prot_Q04396 [cytoplasm] → phosphate [Golgi membrane] + phosphatidate (1-16:0, 2-18:1) [Golgi membrane] + H+ [Golgi membrane]
   Genes: LPP1 [YDR503C]

2765. PA kinase (1-16:0, 2-18:1), Golgi membrane
   phosphatidate (1-16:0, 2-18:1) + ATP → ADP + 1,2-diacylglycerol 3-diphosphate (1-16:0, 2-18:1)  (Golgi membrane)

2766. PA kinase (1-16:0, 2-18:1), Golgi membrane (reversible)
   ADP + 1,2-diacylglycerol 3-diphosphate (1-16:0, 2-18:1) → phosphatidate (1-16:0, 2-18:1) + ATP  (Golgi membrane)

2767. phosphatidate (1-16:0, 2-18:1) transport, ER membrane-Golgi membrane (reversible)
   phosphatidate (1-16:0, 2-18:1) [Golgi membrane] → phosphatidate (1-16:0, 2-18:1) [endoplasmic reticulum membrane]

2768. phosphatidate (1-16:0, 2-18:1) transport, ER membrane-mitochondrial membrane
   phosphatidate (1-16:0, 2-18:1) [endoplasmic reticulum membrane] → phosphatidate (1-16:0, 2-18:1) [mitochondrial membrane]

2769. phosphatidate (1-16:0, 2-18:1) transport, ER membrane-mitochondrial membrane (reversible)
   phosphatidate (1-16:0, 2-18:1) [mitochondrial membrane] → phosphatidate (1-16:0, 2-18:1) [endoplasmic reticulum membrane]

2770. phosphatidate (1-16:0, 2-18:1) transport, ER membrane-Golgi membrane
   phosphatidate (1-16:0, 2-18:1) [endoplasmic reticulum membrane] → phosphatidate (1-16:0, 2-18:1) [Golgi membrane]

2771. phosphatidate (1-16:0, 2-18:1) transport, ER membrane-vacuolar membrane
   phosphatidate (1-16:0, 2-18:1) [endoplasmic reticulum membrane] → phosphatidate (1-16:0, 2-18:1) [vacuolar membrane]

2772. PA kinase (1-16:0, 2-18:1), vacuolar membrane
   phosphatidate (1-16:0, 2-18:1) + ATP → ADP + 1,2-diacylglycerol 3-diphosphate (1-16:0, 2-18:1)  (vacuolar membrane)

2773. PA kinase (1-16:0, 2-18:1), vacuolar membrane (reversible)
   ADP + 1,2-diacylglycerol 3-diphosphate (1-16:0, 2-18:1) → phosphatidate (1-16:0, 2-18:1) + ATP  (vacuolar membrane)

2774. phosphatidate (1-16:0, 2-18:1) transport, ER membrane-vacuolar membrane (reversible)
   phosphatidate (1-16:0, 2-18:1) [vacuolar membrane] → phosphatidate (1-16:0, 2-18:1) [endoplasmic reticulum membrane]

2775. phosphatidate (1-16:0, 2-18:1) [endoplasmic reticulum membrane] SLIME rxn
   phosphatidate (1-16:0, 2-18:1) [endoplasmic reticulum membrane] → 0.67494 phosphatidate backbone [endoplasmic reticulum membrane] + 0.256429 C16:0 chain [cytoplasm] + 0.282467 C18:1 chain [cytoplasm]

2776. phosphatidate (1-16:0, 2-18:1) transport, lipid particle-ER membrane (reversible)
   phosphatidate (1-16:0, 2-18:1) [endoplasmic reticulum membrane] → phosphatidate (1-16:0, 2-18:1) [lipid particle]

2777. phosphatidate (1-16:0, 2-18:1) transport, lipid particle-ER membrane
   phosphatidate (1-16:0, 2-18:1) [lipid particle] → phosphatidate (1-16:0, 2-18:1) [endoplasmic reticulum membrane]

2778. phosphatidate (1-16:0, 2-18:1) transport, cell envelope-ER membrane (reversible)
   phosphatidate (1-16:0, 2-18:1) [endoplasmic reticulum membrane] → phosphatidate (1-16:0, 2-18:1) [cell envelope]

2779. phosphatidate (1-16:0, 2-18:1) transport, cell envelope-ER membrane
   phosphatidate (1-16:0, 2-18:1) [cell envelope] → phosphatidate (1-16:0, 2-18:1) [endoplasmic reticulum membrane]

2780. DGPP phosphatase (1-16:1, 2-18:1), Golgi membrane (No1)
   H2O [Golgi membrane] + 1,2-diacylglycerol 3-diphosphate (1-16:1, 2-18:1) [Golgi membrane] + 2.8735e-06 prot_Q04396 [cytoplasm] → phosphate [Golgi membrane] + phosphatidate (1-16:1, 2-18:1) [Golgi membrane] + H+ [Golgi membrane]
   Genes: LPP1 [YDR503C]

2781. PA kinase (1-16:1, 2-18:1), Golgi membrane
   phosphatidate (1-16:1, 2-18:1) + ATP → ADP + 1,2-diacylglycerol 3-diphosphate (1-16:1, 2-18:1)  (Golgi membrane)

2782. PA kinase (1-16:1, 2-18:1), Golgi membrane (reversible)
   ADP + 1,2-diacylglycerol 3-diphosphate (1-16:1, 2-18:1) → phosphatidate (1-16:1, 2-18:1) + ATP  (Golgi membrane)

2783. phosphatidate (1-16:1, 2-18:1) transport, ER membrane-Golgi membrane (reversible)
   phosphatidate (1-16:1, 2-18:1) [Golgi membrane] → phosphatidate (1-16:1, 2-18:1) [endoplasmic reticulum membrane]

2784. phosphatidate (1-16:1, 2-18:1) transport, ER membrane-mitochondrial membrane
   phosphatidate (1-16:1, 2-18:1) [endoplasmic reticulum membrane] → phosphatidate (1-16:1, 2-18:1) [mitochondrial membrane]

2785. phosphatidate (1-16:1, 2-18:1) transport, ER membrane-mitochondrial membrane (reversible)
   phosphatidate (1-16:1, 2-18:1) [mitochondrial membrane] → phosphatidate (1-16:1, 2-18:1) [endoplasmic reticulum membrane]

2786. phosphatidate (1-16:1, 2-18:1) transport, ER membrane-Golgi membrane
   phosphatidate (1-16:1, 2-18:1) [endoplasmic reticulum membrane] → phosphatidate (1-16:1, 2-18:1) [Golgi membrane]

2787. phosphatidate (1-16:1, 2-18:1) transport, ER membrane-vacuolar membrane
   phosphatidate (1-16:1, 2-18:1) [endoplasmic reticulum membrane] → phosphatidate (1-16:1, 2-18:1) [vacuolar membrane]

2788. PA kinase (1-16:1, 2-18:1), vacuolar membrane
   phosphatidate (1-16:1, 2-18:1) + ATP → ADP + 1,2-diacylglycerol 3-diphosphate (1-16:1, 2-18:1)  (vacuolar membrane)

2789. PA kinase (1-16:1, 2-18:1), vacuolar membrane (reversible)
   ADP + 1,2-diacylglycerol 3-diphosphate (1-16:1, 2-18:1) → phosphatidate (1-16:1, 2-18:1) + ATP  (vacuolar membrane)

2790. phosphatidate (1-16:1, 2-18:1) transport, ER membrane-vacuolar membrane (reversible)
   phosphatidate (1-16:1, 2-18:1) [vacuolar membrane] → phosphatidate (1-16:1, 2-18:1) [endoplasmic reticulum membrane]

2791. phosphatidate (1-16:1, 2-18:1) [endoplasmic reticulum membrane] SLIME rxn
   phosphatidate (1-16:1, 2-18:1) [endoplasmic reticulum membrane] → 0.672924 phosphatidate backbone [endoplasmic reticulum membrane] + 0.254413 C16:1 chain [cytoplasm] + 0.282467 C18:1 chain [cytoplasm]

2792. phosphatidate (1-16:1, 2-18:1) transport, lipid particle-ER membrane (reversible)
   phosphatidate (1-16:1, 2-18:1) [endoplasmic reticulum membrane] → phosphatidate (1-16:1, 2-18:1) [lipid particle]

2793. phosphatidate (1-16:1, 2-18:1) transport, lipid particle-ER membrane
   phosphatidate (1-16:1, 2-18:1) [lipid particle] → phosphatidate (1-16:1, 2-18:1) [endoplasmic reticulum membrane]

2794. phosphatidate (1-16:1, 2-18:1) transport, cell envelope-ER membrane (reversible)
   phosphatidate (1-16:1, 2-18:1) [endoplasmic reticulum membrane] → phosphatidate (1-16:1, 2-18:1) [cell envelope]

2795. phosphatidate (1-16:1, 2-18:1) transport, cell envelope-ER membrane
   phosphatidate (1-16:1, 2-18:1) [cell envelope] → phosphatidate (1-16:1, 2-18:1) [endoplasmic reticulum membrane]

2796. DGPP phosphatase (1-18:0, 2-18:1), Golgi membrane (No1)
   H2O [Golgi membrane] + 1,2-diacylglycerol 3-diphosphate (1-18:0, 2-18:1) [Golgi membrane] + 2.8735e-06 prot_Q04396 [cytoplasm] → phosphate [Golgi membrane] + phosphatidate (1-18:0, 2-18:1) [Golgi membrane] + H+ [Golgi membrane]
   Genes: LPP1 [YDR503C]

2797. PA kinase (1-18:0, 2-18:1), Golgi membrane
   phosphatidate (1-18:0, 2-18:1) + ATP → ADP + 1,2-diacylglycerol 3-diphosphate (1-18:0, 2-18:1)  (Golgi membrane)

2798. PA kinase (1-18:0, 2-18:1), Golgi membrane (reversible)
   ADP + 1,2-diacylglycerol 3-diphosphate (1-18:0, 2-18:1) → phosphatidate (1-18:0, 2-18:1) + ATP  (Golgi membrane)

2799. phosphatidate (1-18:0, 2-18:1) transport, ER membrane-Golgi membrane (reversible)
   phosphatidate (1-18:0, 2-18:1) [Golgi membrane] → phosphatidate (1-18:0, 2-18:1) [endoplasmic reticulum membrane]

2800. phosphatidate (1-18:0, 2-18:1) transport, ER membrane-Golgi membrane
   phosphatidate (1-18:0, 2-18:1) [endoplasmic reticulum membrane] → phosphatidate (1-18:0, 2-18:1) [Golgi membrane]

2801. phosphatidate (1-18:0, 2-18:1) transport, ER membrane-vacuolar membrane
   phosphatidate (1-18:0, 2-18:1) [endoplasmic reticulum membrane] → phosphatidate (1-18:0, 2-18:1) [vacuolar membrane]

2802. PA kinase (1-18:0, 2-18:1), vacuolar membrane
   phosphatidate (1-18:0, 2-18:1) + ATP → ADP + 1,2-diacylglycerol 3-diphosphate (1-18:0, 2-18:1)  (vacuolar membrane)

2803. PA kinase (1-18:0, 2-18:1), vacuolar membrane (reversible)
   ADP + 1,2-diacylglycerol 3-diphosphate (1-18:0, 2-18:1) → phosphatidate (1-18:0, 2-18:1) + ATP  (vacuolar membrane)

2804. phosphatidate (1-18:0, 2-18:1) transport, ER membrane-vacuolar membrane (reversible)
   phosphatidate (1-18:0, 2-18:1) [vacuolar membrane] → phosphatidate (1-18:0, 2-18:1) [endoplasmic reticulum membrane]

2805. phosphatidate (1-18:0, 2-18:1) [endoplasmic reticulum membrane] SLIME rxn
   phosphatidate (1-18:0, 2-18:1) [endoplasmic reticulum membrane] → 0.702993 phosphatidate backbone [endoplasmic reticulum membrane] + 0.284483 C18:0 chain [cytoplasm] + 0.282467 C18:1 chain [cytoplasm]

2806. phosphatidate (1-18:0, 2-18:1) transport, lipid particle-ER membrane (reversible)
   phosphatidate (1-18:0, 2-18:1) [endoplasmic reticulum membrane] → phosphatidate (1-18:0, 2-18:1) [lipid particle]

2807. phosphatidate (1-18:0, 2-18:1) transport, lipid particle-ER membrane
   phosphatidate (1-18:0, 2-18:1) [lipid particle] → phosphatidate (1-18:0, 2-18:1) [endoplasmic reticulum membrane]

2808. phosphatidate (1-18:0, 2-18:1) transport, cell envelope-ER membrane (reversible)
   phosphatidate (1-18:0, 2-18:1) [endoplasmic reticulum membrane] → phosphatidate (1-18:0, 2-18:1) [cell envelope]

2809. phosphatidate (1-18:0, 2-18:1) transport, cell envelope-ER membrane
   phosphatidate (1-18:0, 2-18:1) [cell envelope] → phosphatidate (1-18:0, 2-18:1) [endoplasmic reticulum membrane]

2810. DGPP phosphatase (1-18:1, 2-18:1), Golgi membrane (No1)
   H2O [Golgi membrane] + 1,2-diacylglycerol 3-diphosphate (1-18:1, 2-18:1) [Golgi membrane] + 2.8735e-06 prot_Q04396 [cytoplasm] → phosphate [Golgi membrane] + phosphatidate (1-18:1, 2-18:1) [Golgi membrane] + H+ [Golgi membrane]
   Genes: LPP1 [YDR503C]

2811. PA kinase (1-18:1, 2-18:1), Golgi membrane
   phosphatidate (1-18:1, 2-18:1) + ATP → ADP + 1,2-diacylglycerol 3-diphosphate (1-18:1, 2-18:1)  (Golgi membrane)

2812. PA kinase (1-18:1, 2-18:1), Golgi membrane (reversible)
   ADP + 1,2-diacylglycerol 3-diphosphate (1-18:1, 2-18:1) → phosphatidate (1-18:1, 2-18:1) + ATP  (Golgi membrane)

2813. phosphatidate (1-18:1, 2-18:1) transport, ER membrane-Golgi membrane (reversible)
   phosphatidate (1-18:1, 2-18:1) [Golgi membrane] → phosphatidate (1-18:1, 2-18:1) [endoplasmic reticulum membrane]

2814. phosphatidate (1-18:1, 2-18:1) transport, ER membrane-Golgi membrane
   phosphatidate (1-18:1, 2-18:1) [endoplasmic reticulum membrane] → phosphatidate (1-18:1, 2-18:1) [Golgi membrane]

2815. phosphatidate (1-18:1, 2-18:1) transport, ER membrane-vacuolar membrane
   phosphatidate (1-18:1, 2-18:1) [endoplasmic reticulum membrane] → phosphatidate (1-18:1, 2-18:1) [vacuolar membrane]

2816. PA kinase (1-18:1, 2-18:1), vacuolar membrane
   phosphatidate (1-18:1, 2-18:1) + ATP → ADP + 1,2-diacylglycerol 3-diphosphate (1-18:1, 2-18:1)  (vacuolar membrane)

2817. PA kinase (1-18:1, 2-18:1), vacuolar membrane (reversible)
   ADP + 1,2-diacylglycerol 3-diphosphate (1-18:1, 2-18:1) → phosphatidate (1-18:1, 2-18:1) + ATP  (vacuolar membrane)

2818. phosphatidate (1-18:1, 2-18:1) transport, ER membrane-vacuolar membrane (reversible)
   phosphatidate (1-18:1, 2-18:1) [vacuolar membrane] → phosphatidate (1-18:1, 2-18:1) [endoplasmic reticulum membrane]

2819. phosphatidate (1-18:1, 2-18:1) [endoplasmic reticulum membrane] SLIME rxn
   phosphatidate (1-18:1, 2-18:1) [endoplasmic reticulum membrane] → 0.700978 phosphatidate backbone [endoplasmic reticulum membrane] + 0.564934 C18:1 chain [cytoplasm]

2820. phosphatidate (1-18:1, 2-18:1) transport, lipid particle-ER membrane (reversible)
   phosphatidate (1-18:1, 2-18:1) [endoplasmic reticulum membrane] → phosphatidate (1-18:1, 2-18:1) [lipid particle]

2821. phosphatidate (1-18:1, 2-18:1) transport, lipid particle-ER membrane
   phosphatidate (1-18:1, 2-18:1) [lipid particle] → phosphatidate (1-18:1, 2-18:1) [endoplasmic reticulum membrane]

2822. phosphatidate (1-18:1, 2-18:1) transport, cell envelope-ER membrane (reversible)
   phosphatidate (1-18:1, 2-18:1) [endoplasmic reticulum membrane] → phosphatidate (1-18:1, 2-18:1) [cell envelope]

2823. phosphatidate (1-18:1, 2-18:1) transport, cell envelope-ER membrane
   phosphatidate (1-18:1, 2-18:1) [cell envelope] → phosphatidate (1-18:1, 2-18:1) [endoplasmic reticulum membrane]

2824. lysoPA phosphatase (16:0), Golgi membrane (No1)
   H2O [Golgi membrane] + 1-acyl-sn-glycerol 3-phosphate (16:0) [Golgi membrane] + 2.8735e-06 prot_Q04396 [cytoplasm] → phosphate [Golgi membrane] + 1-monoglyceride (16:0) [Golgi membrane]
   Genes: LPP1 [YDR503C]

2825. lysoPA phosphatase (16:1), Golgi membrane (No1)
   H2O [Golgi membrane] + 1-acyl-sn-glycerol 3-phosphate (16:1) [Golgi membrane] + 2.8735e-06 prot_Q04396 [cytoplasm] → phosphate [Golgi membrane] + 1-monoglyceride (16:1) [Golgi membrane]
   Genes: LPP1 [YDR503C]

2826. lysoPA phosphatase (18:0), Golgi membrane (No1)
   H2O [Golgi membrane] + 1-acyl-sn-glycerol 3-phosphate (18:0) [Golgi membrane] + 2.8735e-06 prot_Q04396 [cytoplasm] → phosphate [Golgi membrane] + 1-monoglyceride (18:0) [Golgi membrane]
   Genes: LPP1 [YDR503C]

2827. lysoPA phosphatase (18:1), Golgi membrane (No1)
   H2O [Golgi membrane] + 1-acyl-sn-glycerol 3-phosphate (18:1) [Golgi membrane] + 2.8735e-06 prot_Q04396 [cytoplasm] → phosphate [Golgi membrane] + 1-monoglyceride (18:1) [Golgi membrane]
   Genes: LPP1 [YDR503C]

2828. draw_prot_Q04533
   74.3125 prot_pool → prot_Q04533  (cytoplasm)
   Genes: YML082W

2829. draw_prot_Q04806
   42.4024 prot_pool → prot_Q04806  (cytoplasm)
   Genes: GTO3 [YMR251W]

2830. draw_prot_Q04902
   26.0392 prot_pool → prot_Q04902  (cytoplasm)
   Genes: SNO4 [YMR322C]

2831. draw_prot_Q04952
   207.481 prot_pool → prot_Q04952  (cytoplasm)
   Genes: FKS3 [YMR306W]

2832. draw_prot_Q04958
   187.131 prot_pool → prot_Q04958  (cytoplasm)
   Genes: NTE1 [YML059C]

2833. draw_prot_Q05521
   33.5137 prot_pool → prot_Q05521  (cytoplasm)
   Genes: DPP1 [YDR284C]

2834. draw_prot_Q05533
   32.0921 prot_pool → prot_Q05533  (cytoplasm)
   Genes: INM2 [YDR287W]

2835. draw_prot_Q05584
   31.3261 prot_pool → prot_Q05584  (cytoplasm)
   Genes: GLO2 [YDR272W]

2836. draw_prot_Q05779
   29.9582 prot_pool → prot_Q05779  (cytoplasm)
   Genes: COQ9 [YLR201C]

2837. draw_prot_Q05874
   29.6323 prot_pool → prot_Q05874  (cytoplasm)
   Genes: NNT1 [YLR285W]

2838. draw_prot_Q05902
   73.1798 prot_pool → prot_Q05902  (cytoplasm)
   Genes: ECM38 [YLR299W]

2839. draw_prot_Q05979
   51.0316 prot_pool → prot_Q05979  (cytoplasm)
   Genes: BNA5 [YLR231C]

2840. draw_prot_Q06005
   37.2369 prot_pool → prot_Q06005  (cytoplasm)
   Genes: LIP2 [YLR239C]

2841. draw_prot_Q06137
   58.3851 prot_pool → prot_Q06137  (cytoplasm)
   Genes: YLR345W

2842. draw_prot_Q06147
   77.5649 prot_pool → prot_Q06147  (cytoplasm)
   Genes: LCB5 [YLR260W]

2843. draw_prot_Q06204
   48.9687 prot_pool → prot_Q06204  (cytoplasm)
   Genes: NGK1 [YLR446W]

2844. ATP:beta-D-glucose 6-phosphotransferase (No1)
   ATP + beta-D-Glucose + 4.4587e-06 prot_Q06204 → ADP + H+ + beta-D-Glucose 6-phosphate  (cytoplasm)
   Genes: NGK1 [YLR446W]

2845. ATP:D-glucosamine 6-phosphotransferase (No1)
   ATP + D-Glucosamine + 4.4587e-06 prot_Q06204 → ADP + alpha-D-glucosamine 6-phosphate + H+  (cytoplasm)
   Genes: NGK1 [YLR446W]

2846. glucosamine-6-phosphate deaminase
   alpha-D-glucosamine 6-phosphate + H2O → ammonium + D-fructose 6-phosphate  (cytoplasm)

2847. D-tagatose 6-phosphate 4-epimerase (reversible)
   D-fructose 6-phosphate → D-tagatofuranose 6-phosphate  (cytoplasm)

2848. D-tagatose 6-phosphate 4-epimerase
   D-tagatofuranose 6-phosphate → D-fructose 6-phosphate  (cytoplasm)

2849. D-glucosamine 6-phosphate uniport (reversible)
   alpha-D-glucosamine 6-phosphate [cytoplasm] → alpha-D-glucosamine 6-phosphate [extracellular]

2850. D-glucosamine 6-phosphate uniport
   alpha-D-glucosamine 6-phosphate [extracellular] → alpha-D-glucosamine 6-phosphate [cytoplasm]

2851. ATP:D-fructose 6-phosphotransferase (No1)
   ATP + beta-D-Fructose + 4.4587e-06 prot_Q06204 → ADP + H+ + beta-D-Fructose 6-phosphate  (cytoplasm)
   Genes: NGK1 [YLR446W]

2852. draw_prot_Q06321
   136.053 prot_pool → prot_Q06321  (cytoplasm)
   Genes: ATG26 [YLR189C]

2853. UDP-glucose:ergosterol glucosyltransferase (No1)
   ergosterol + UDP-D-glucose + 5.848e-07 prot_Q06321 → ergosterol 3-beta-D-glucoside + H+ + UDP  (cytoplasm)
   Genes: ATG26 [YLR189C]

2854. draw_prot_Q06346
   25.4836 prot_pool → prot_Q06346  (cytoplasm)
   Genes: KEI1 [YDR367W]

2855. draw_prot_Q06350
   59.1172 prot_pool → prot_Q06350  (cytoplasm)
   Genes: CTS2 [YDR371W]

2856. draw_prot_Q06389
   22.0107 prot_pool → prot_Q06389  (cytoplasm)
   Genes: FRQ1 [YDR373W]

2857. draw_prot_Q06408
   71.3836 prot_pool → prot_Q06408  (cytoplasm)
   Genes: ARO10 [YDR380W]

2858. draw_prot_Q06490
   63.2974 prot_pool → prot_Q06490  (cytoplasm)
   Genes: THI22 [YPR121W]

2859. draw_prot_Q06508
   33.8155 prot_pool → prot_Q06508  (cytoplasm)
   Genes: LOA1 [YPR139C]

2860. acyl-CoA:sn-glycerol-3-phosphate 1-O-acyltransferase (No2)
   pmet_r_4277 [endoplasmic reticulum] + 2.0129e-05 prot_Q06508 [cytoplasm] → CoA [endoplasmic reticulum] + 1,2-diacyl-sn-glycerol 3-phosphate [endoplasmic reticulum]
   Genes: LOA1 [YPR139C]

2861. acyl-CoA:sn-glycerol-3-phosphate 1-O-acyltransferase (reversible) (arm)
   CoA + 1,2-diacyl-sn-glycerol 3-phosphate → pmet_r_4277_REV  (endoplasmic reticulum)
   Genes: ICT1 [YLR099C] or LOA1 [YPR139C]

2862. acyl-CoA:sn-glycerol-3-phosphate 1-O-acyltransferase (reversible) (No1)
   5.3112e-05 prot_Q12385 [cytoplasm] + pmet_r_4277_REV [endoplasmic reticulum] → Acyl-CoA [endoplasmic reticulum] + 1-acyl-sn-glycerol 3-phosphate [endoplasmic reticulum]
   Genes: ICT1 [YLR099C]

2863. acyl-CoA:sn-glycerol-3-phosphate 1-O-acyltransferase (arm)
   Acyl-CoA + 1-acyl-sn-glycerol 3-phosphate → pmet_r_4277  (endoplasmic reticulum)
   Genes: ICT1 [YLR099C] or LOA1 [YPR139C]

2864. acyl-CoA:sn-glycerol-3-phosphate 1-O-acyltransferase (No1)
   pmet_r_4277 [endoplasmic reticulum] + 2.0129e-05 prot_Q12385 [cytoplasm] → CoA [endoplasmic reticulum] + 1,2-diacyl-sn-glycerol 3-phosphate [endoplasmic reticulum]
   Genes: ICT1 [YLR099C]

2865. acyl-CoA:sn-glycerol-3-phosphate 1-O-acyltransferase (reversible) (No2)
   5.3112e-05 prot_Q06508 [cytoplasm] + pmet_r_4277_REV [endoplasmic reticulum] → Acyl-CoA [endoplasmic reticulum] + 1-acyl-sn-glycerol 3-phosphate [endoplasmic reticulum]
   Genes: LOA1 [YPR139C]

2866. draw_prot_Q06510
   44.1872 prot_pool → prot_Q06510  (cytoplasm)
   Genes: TAZ1 [YPR140W]

2867. draw_prot_Q06549
   15.5359 prot_pool → prot_Q06549  (cytoplasm)
   Genes: CDD1 [YLR245C]

2868. draw_prot_Q06636
   25.2616 prot_pool → prot_Q06636  (cytoplasm)
   Genes: GPI11 [YDR302W]

2869. draw_prot_Q06667
   32.9177 prot_pool → prot_Q06667  (cytoplasm)
   Genes: IPK1 [YDR315C]

2870. draw_prot_Q06702
   34.642 prot_pool → prot_Q06702  (cytoplasm)
   Genes: CDA1 [YLR307W]

2871. draw_prot_Q06703
   35.6928 prot_pool → prot_Q06703  (cytoplasm)
   Genes: CDA2 [YLR308W]

2872. draw_prot_Q06708
   99.7717 prot_pool → prot_Q06708  (cytoplasm)
   Genes: VAC14 [YLR386W]

2873. draw_prot_Q06817
   71.0176 prot_pool → prot_Q06817  (cytoplasm)
   Genes: GRS2 [YPR081C]

2874. draw_prot_Q07471
   68.3657 prot_pool → prot_Q07471  (cytoplasm)
   Genes: THI3 [YDL080C]

2875. draw_prot_Q07540
   19.49 prot_pool → prot_Q07540  (cytoplasm)
   Genes: YFH1 [YDL120W]

2876. draw_prot_Q07560
   32.0194 prot_pool → prot_Q07560  (cytoplasm)
   Genes: CRD1 [YDL142C]

2877. draw_prot_Q07648
   16.7453 prot_pool → prot_Q07648  (cytoplasm)
   Genes: DTD1 [YDL219W]

2878. draw_prot_Q07729
   55.2029 prot_pool → prot_Q07729  (cytoplasm)
   Genes: GUD1 [YDL238C]

2879. draw_prot_Q07747
   36.9766 prot_pool → prot_Q07747  (cytoplasm)
   Genes: AAD4 [YDL243C]

2880. draw_prot_Q07786
   38.096 prot_pool → prot_Q07786  (cytoplasm)
   Genes: SOR2 [YDL246C]

2881. D-Iditol:NAD+ 2-oxidoreductase (No1)
   NAD + L-iditol + 1.7253e-06 prot_Q07786 → H+ + L-sorbose + NADH  (cytoplasm)
   Genes: SOR2 [YDL246C]

2882. L-sorbose transport (reversible)
   L-sorbose [cytoplasm] → L-sorbose [extracellular]

2883. L-sorbose transport
   L-sorbose [extracellular] → L-sorbose [cytoplasm]

2884. D-Iditol:NAD+ 2-oxidoreductase (reversible) (No1)
   H+ + L-sorbose + NADH + 1.7253e-06 prot_Q07786 → NAD + L-iditol  (cytoplasm)
   Genes: SOR2 [YDL246C]

2885. draw_prot_Q07804
   66.507 prot_pool → prot_Q07804  (cytoplasm)
   Genes: YEH1 [YLL012W]

2886. episteryl ester hydrolase (16:1), lipid particle (No1)
   H2O [lipid particle] + episteryl palmitoleate [lipid particle] + 0.079365 prot_Q07804 [cytoplasm] → H+ [lipid particle] + palmitoleate [lipid particle] + episterol [lipid particle]
   Genes: YEH1 [YLL012W]

2887. hexadecenoate (n-C16:1) transport, cytoplasm-lipid particle (reversible)
   palmitoleate [lipid particle] → palmitoleate [cytoplasm]

2888. palmitoleate [cytoplasm] SLIME rxn
   palmitoleate → 0.253405 fatty acid backbone + 0.254413 C16:1 chain  (cytoplasm)

2889. fatty acid transport
   palmitoleate [cytoplasm] → palmitoleate [peroxisome]

2890. fatty acid transport (reversible)
   palmitoleate [peroxisome] → palmitoleate [cytoplasm]

2891. palmitoleate transport, cytoplasm-ER membrane
   palmitoleate [cytoplasm] → palmitoleate [endoplasmic reticulum membrane]

2892. palmitoleate transport, cytoplasm-ER membrane (reversible)
   palmitoleate [endoplasmic reticulum membrane] → palmitoleate [cytoplasm]

2893. hexadecenoate (n-C16:1) transport, cytoplasm-lipid particle
   palmitoleate [cytoplasm] → palmitoleate [lipid particle]

2894. hexadecenoate (n-C16:1) transport (reversible)
   palmitoleate [cytoplasm] → palmitoleate [extracellular]

2895. hexadecenoate (n-C16:1) transport
   palmitoleate [extracellular] → palmitoleate [cytoplasm]

2896. palmitoleate transport, cell envelope-cytoplasm (reversible)
   palmitoleate [cytoplasm] → palmitoleate [cell envelope]

2897. palmitoleate transport, cell envelope-cytoplasm
   palmitoleate [cell envelope] → palmitoleate [cytoplasm]

2898. episterol transport, ER membrane-lipid particle (reversible)
   episterol [lipid particle] → episterol [endoplasmic reticulum membrane]

2899. episterol transport, ER membrane-lipid particle
   episterol [endoplasmic reticulum membrane] → episterol [lipid particle]

2900. episterol transport, cytoplasm-ER membrane (reversible)
   episterol [endoplasmic reticulum membrane] → episterol [cytoplasm]

2901. episterol transport, cytoplasm-ER membrane
   episterol [cytoplasm] → episterol [endoplasmic reticulum membrane]

2902. episterol transport (reversible)
   episterol [cytoplasm] → episterol [extracellular]
   Genes: PDR11 [YIL013C] or AUS1 [YOR011W]

2903. episterol transport
   episterol [extracellular] → episterol [cytoplasm]
   Genes: PDR11 [YIL013C] or AUS1 [YOR011W]

2904. episteryl ester hydrolase (18:1), lipid particle (No1)
   H2O [lipid particle] + episteryl oleate [lipid particle] + 0.079365 prot_Q07804 [cytoplasm] → H+ [lipid particle] + oleate [lipid particle] + episterol [lipid particle]
   Genes: YEH1 [YLL012W]

2905. fecosteryl ester hydrolase (16:1), lipid particle (No1)
   H2O [lipid particle] + fecosteryl palmitoleate [lipid particle] + 0.079365 prot_Q07804 [cytoplasm] → fecosterol [lipid particle] + H+ [lipid particle] + palmitoleate [lipid particle]
   Genes: YEH1 [YLL012W]

2906. fecosterol transport, ER membrane-lipid particle (reversible)
   fecosterol [lipid particle] → fecosterol [endoplasmic reticulum membrane]

2907. fecosterol transport, ER membrane-lipid particle
   fecosterol [endoplasmic reticulum membrane] → fecosterol [lipid particle]

2908. fecosterol transport, cytoplasm-ER membrane (reversible)
   fecosterol [endoplasmic reticulum membrane] → fecosterol [cytoplasm]

2909. fecosterol transport, cytoplasm-ER membrane
   fecosterol [cytoplasm] → fecosterol [endoplasmic reticulum membrane]

2910. fecosterol transport (reversible)
   fecosterol [cytoplasm] → fecosterol [extracellular]
   Genes: PDR11 [YIL013C] or AUS1 [YOR011W]

2911. fecosterol transport
   fecosterol [extracellular] → fecosterol [cytoplasm]
   Genes: PDR11 [YIL013C] or AUS1 [YOR011W]

2912. fecosterol transport (reversible)
   fecosterol [cytoplasm] → fecosterol [cell envelope]
   Genes: PDR11 [YIL013C] or AUS1 [YOR011W]

2913. fecosterol transport
   fecosterol [cell envelope] → fecosterol [cytoplasm]
   Genes: PDR11 [YIL013C] or AUS1 [YOR011W]

2914. fecosteryl ester hydrolase (18:1), lipid particle (No1)
   H2O [lipid particle] + fecosteryl oleate [lipid particle] + 0.079365 prot_Q07804 [cytoplasm] → fecosterol [lipid particle] + H+ [lipid particle] + oleate [lipid particle]
   Genes: YEH1 [YLL012W]

2915. lanosteryl ester hydrolase (16:1), lipid particle (No1)
   H2O [lipid particle] + lanosteryl palmitoleate [lipid particle] + 0.079365 prot_Q07804 [cytoplasm] → H+ [lipid particle] + palmitoleate [lipid particle] + lanosterol [lipid particle]
   Genes: YEH1 [YLL012W]

2916. lanosterol transport, ER membrane-lipid particle (reversible)
   lanosterol [lipid particle] → lanosterol [endoplasmic reticulum membrane]

2917. lanosterol transport, ER membrane-lipid particle
   lanosterol [endoplasmic reticulum membrane] → lanosterol [lipid particle]

2918. lanosterol transport, cytoplasm-ER membrane (reversible)
   lanosterol [endoplasmic reticulum membrane] → lanosterol [cytoplasm]

2919. lanosterol transport, cytoplasm-ER membrane
   lanosterol [cytoplasm] → lanosterol [endoplasmic reticulum membrane]

2920. lanosterol transport (reversible)
   lanosterol [cytoplasm] → lanosterol [extracellular]
   Genes: PDR11 [YIL013C] or AUS1 [YOR011W]

2921. lanosterol transport
   lanosterol [extracellular] → lanosterol [cytoplasm]
   Genes: PDR11 [YIL013C] or AUS1 [YOR011W]

2922. lanosteryl ester hydrolase (18:1), lipid particle (No1)
   H2O [lipid particle] + lanosteryl oleate [lipid particle] + 0.079365 prot_Q07804 [cytoplasm] → H+ [lipid particle] + oleate [lipid particle] + lanosterol [lipid particle]
   Genes: YEH1 [YLL012W]

2923. zymosteryl ester hydrolase (16:1), lipid particle (No1)
   H2O [lipid particle] + zymosteryl palmitoleate [lipid particle] + 0.079365 prot_Q07804 [cytoplasm] → H+ [lipid particle] + zymosterol [lipid particle] + palmitoleate [lipid particle]
   Genes: YEH1 [YLL012W]

2924. zymosterol transport, ER membrane-lipid particle (reversible)
   zymosterol [lipid particle] → zymosterol [endoplasmic reticulum membrane]

2925. zymosterol transport, ER membrane-lipid particle
   zymosterol [endoplasmic reticulum membrane] → zymosterol [lipid particle]

2926. zymosterol transport, cytoplasm-ER membrane (reversible)
   zymosterol [endoplasmic reticulum membrane] → zymosterol [cytoplasm]

2927. zymosterol transport, cytoplasm-ER membrane
   zymosterol [cytoplasm] → zymosterol [endoplasmic reticulum membrane]

2928. zymosterol transport (reversible)
   zymosterol [cytoplasm] → zymosterol [cell envelope]

2929. zymosterol transport
   zymosterol [cell envelope] → zymosterol [cytoplasm]

2930. zymosterol transport (reversible)
   zymosterol [cell envelope] → zymosterol [extracellular]
   Genes: PDR11 [YIL013C] or AUS1 [YOR011W]

2931. zymosterol transport
   zymosterol [extracellular] → zymosterol [cell envelope]
   Genes: PDR11 [YIL013C] or AUS1 [YOR011W]

2932. zymosteryl ester hydrolase (18:1), lipid particle (No1)
   H2O [lipid particle] + zymosteryl oleate [lipid particle] + 0.079365 prot_Q07804 [cytoplasm] → H+ [lipid particle] + zymosterol [lipid particle] + oleate [lipid particle]
   Genes: YEH1 [YLL012W]

2933. draw_prot_Q07830
   115.633 prot_pool → prot_Q07830  (cytoplasm)
   Genes: GPI13 [YLL031C]

2934. draw_prot_Q07923
   21.2804 prot_pool → prot_Q07923  (cytoplasm)
   Genes: LOT6 [YLR011W]

2935. draw_prot_Q07950
   62.4459 prot_pool → prot_Q07950  (cytoplasm)
   Genes: YEH2 [YLR020C]

2936. zymosteryl ester hydrolase (16:1), cell envelope (No1)
   H2O [cell envelope] + zymosteryl palmitoleate [cell envelope] + 0.079365 prot_Q07950 [cytoplasm] → H+ [cell envelope] + zymosterol [cell envelope] + palmitoleate [cell envelope]
   Genes: YEH2 [YLR020C]

2937. zymosteryl ester hydrolase (18:1), cell envelope (No1)
   H2O [cell envelope] + zymosteryl oleate [cell envelope] + 0.079365 prot_Q07950 [cytoplasm] → H+ [cell envelope] + zymosterol [cell envelope] + oleate [cell envelope]
   Genes: YEH2 [YLR020C]

2938. draw_prot_Q07993
   38.5999 prot_pool → prot_Q07993  (cytoplasm)
   Genes: XYL2 [YLR070C]

2939. draw_prot_Q08108
   75.0763 prot_pool → prot_Q08108  (cytoplasm)
   Genes: PLB3 [YOL011W]

2940. draw_prot_Q08224
   61.2685 prot_pool → prot_Q08224  (cytoplasm)
   Genes: THI20 [YOL055C]

2941. draw_prot_Q08227
   43.7984 prot_pool → prot_Q08227  (cytoplasm)
   Genes: INP54 [YOL065C]

2942. draw_prot_Q08234
   145.071 prot_pool → prot_Q08234  (cytoplasm)
   Genes: YOL075C

2943. draw_prot_Q08295
   68.6237 prot_pool → prot_Q08295  (cytoplasm)
   Genes: IMA2 [YOL157C]

2944. draw_prot_Q08361
   15.7217 prot_pool → prot_Q08361  (cytoplasm)
   Genes: AAD15 [YOL165C]

2945. draw_prot_Q08438
   73.6486 prot_pool → prot_Q08438  (cytoplasm)
   Genes: VHS3 [YOR054C]

2946. draw_prot_Q08548
   72.2271 prot_pool → prot_Q08548  (cytoplasm)
   Genes: ALE1 [YOR175C]

2947. draw_prot_Q08650
   47.7107 prot_pool → prot_Q08650  (cytoplasm)
   Genes: DGA1 [YOR245C]

2948. draw_prot_Q08742
   16.6971 prot_pool → prot_Q08742  (cytoplasm)
   Genes: RDL2 [YOR286W]

2949. draw_prot_Q08905
   80.5882 prot_pool → prot_Q08905  (cytoplasm)
   Genes: FRE3 [YOR381W]

2950. draw_prot_Q08908
   80.2914 prot_pool → prot_Q08908  (cytoplasm)
   Genes: FRE5 [YOR384W]

2951. draw_prot_Q08914
   25.9261 prot_pool → prot_Q08914  (cytoplasm)
   Genes: HSP33 [YOR391C]

2952. draw_prot_Q08959
   37.0694 prot_pool → prot_Q08959  (cytoplasm)
   Genes: PGC1 [YPL206C]

2953. draw_prot_Q08975
   61.3336 prot_pool → prot_Q08975  (cytoplasm)
   Genes: THI21 [YPL258C]

2954. draw_prot_Q08985
   36.6681 prot_pool → prot_Q08985  (cytoplasm)
   Genes: SAM4 [YPL273W]

2955. draw_prot_Q08992
   25.9401 prot_pool → prot_Q08992  (cytoplasm)
   Genes: HSP32 [YPL280W]

2956. draw_prot_Q12001
   62.7824 prot_pool → prot_Q12001  (cytoplasm)
   Genes: ALG6 [YOR002W]

2957. draw_prot_Q12036
   19.9729 prot_pool → prot_Q12036  (cytoplasm)
   Genes: PPT2 [YPL148C]

2958. acyl carrier protein synthase (No1)
   CoA [mitochondrion] + H2O [mitochondrion] + 0.0011574 prot_Q12036 [cytoplasm] → adenosine 3',5'-bismonophosphate [mitochondrion] + 2 H+ [mitochondrion] + pantetheine 4'-phosphate [mitochondrion]
   Genes: PPT2 [YPL148C]